76123.5 (emmamglass/PATHGENN): Sulfur metabolism
Organism: Hoylesella enoeca
4 reactions and 2 genes.
The model file names no subsystems; reactions are grouped by the subsystem or pathway that their identifiers have in BiGG, VMH, KEGG or MetaCyc, so a group may be only a fragment of its pathway.
Gene identifiers with a prefix, such as peo:AS203_08690, appear to be sequence matches in KEGG and can belong to other species.

1. 3'-Phospho-5'-Adenylyl Sulfate 3'-Phosphohydrolase (rxn33222_c), EC 3.1.3.7
   H2O + 3-phosphoadenylylsulfate -> Phosphate + APS  (cytosol)
   Genes: peo:AS203_08690

2. Amp,Sulfite:Acceptor Oxidoreductase (Adenosine-5'-Phosphosulfate-Forming) (rxn11934_c), EC 1.8.99.2
   APS + FADH2 -> Sulfite + FAD + AMP + H+  (cytosol)
   Genes: lfc:LFE_1827

3. L-Homocysteine Hydrogen-Sulfide-Lyase (Deaminating; 2-Oxobutanoate-Forming) (rxn00949_c), EC 4.4.1.2
   H2O + Homocysteine -> NH3 + H+ + 2-Oxobutyrate + H2S  (cytosol)

4. Methanethiol:oxygen oxidoreductase (rxn01350_c), EC 1.8.3.4
   H2O + O2 + MTTL -> H2O2 + Formaldehyde + H+ + H2S  (cytosol)